One subsystem of Lactobacillus acidophilus CIP 76.13 (Tjmoutinho/Lactobacillus), a genome-scale metabolic model of Lactobacillus acidophilus DSM 20079 = JCM 1132 = NBRC 13951 = CIP 76.13: 4 reactions and 3 genes.
The model file names no subsystems; reactions are grouped by the subsystem or pathway that their identifiers have in BiGG, VMH, KEGG or MetaCyc, so a group may be only a fragment of its pathway.

- H2O + H+ + Cyromazine <-> NH3 + N-Cyclopropylammeline in the cytosol. rxn04779 (EC 3.5.4.-), encoded by 1226675_._3_._peg_._517.
- H2O + H+ + N-Cyclopropylammeline <-> NH3 + N-Cyclopropylammelide in the cytosol. rxn04780 (EC 3.5.4.-), encoded by 1226675_._3_._peg_._517.
- H2O + H+ + N-Cyclopropylammelide <-> Cyanuric acid + Cyclopropylamine in the cytosol. rxn04781 (EC 3.5.4.-), encoded by 1226675_._3_._peg_._517.
- H2O + Biuret <-> NH3 + Allophanate in the cytosol. biuret amidohydrolase (EC 3.5.1.84), encoded by 1226675_._3_._peg_._1109 or 1226675_._3_._peg_._384.

Genes: 1226675_._3_._peg_._517, 1226675_._3_._peg_._1109, 1226675_._3_._peg_._384

Subsystem: Atrazine degradation